One subsystem of AGORA2 Escherichia coli DEC11D, a genome-scale metabolic model of Escherichia coli DEC11D, version 2.01: 203 reactions and 69 genes (part 2 of 2).

104. isotetradecanoyl-glycerol-3-phosphate O-acyltransferase, EC 2.3.1.15
   Glycerol 3-phosphate + proton + fa1coa,Iso-C14:0 CoA Isotetradecanoyl-CoA -> 1-isotetradecanoyl-sn-glycerol 3-phosphate (12-methyl-tridecanoyl, iso-C14) + Coenzyme A  (cytosol)
   Genes: (BE97_RS01635 or WP_001272796.1) or (BE97_RS17135 and BE97_RS06910)
   MetaNetX MNXR28664

105. isotetradecanoyl-1-acylglycerol-3-phosphate O-acyltransferase, EC 2.3.1.51
   1-isotetradecanoyl-sn-glycerol 3-phosphate (12-methyl-tridecanoyl, iso-C14) + fa1coa,Iso-C14:0 CoA Isotetradecanoyl-CoA -> Coenzyme A + proton + 1,2-diisotetradecanoyl-sn-glycerol 3-phosphate (12-methyl-tridecanoyl, iso-C14)  (cytosol)
   Genes: BE97_RS07080 or WP_000965712.1
   MetaNetX MNXR28673

106. isotetradecanoyl-phosphatidate cytidylyltransferase, EC 2.7.7.41
   CTP + proton + 1,2-diisotetradecanoyl-sn-glycerol 3-phosphate (12-methyl-tridecanoyl, iso-C14) -> CDP-1,2-diisotetradecanoylglycerol (12-methyl-tridecanoyl, iso-C14) + Diphosphate  (cytosol)
   Genes: BE97_RS15755 or BE97_RS21830 or WP_000922446.1
   MetaNetX MNXR80503

107. isotetradecanoyl-CDPdiacylglycerolsn-glycerol-3-phosphate 3-phosphatidyltransferase, EC 2.7.8.5
   CDP-1,2-diisotetradecanoylglycerol (12-methyl-tridecanoyl, iso-C14) + Glycerol 3-phosphate -> CMP + proton + Phosphatidylglycerophosphate (12-methyltridecanoyl, iso-C14)  (cytosol)
   Genes: WP_001160187.1 or BE97_RS13105 or BE97_RS15760
   MetaNetX MNXR28718

108. isotetradecanoyl-Phosphatidylglycerophosphate phosphohydrolase, EC 3.1.3.27
   Water + Phosphatidylglycerophosphate (12-methyltridecanoyl, iso-C14) -> Phosphatidylglycerol (12-methyltridecanoyl, iso-C14) + hydrogenphosphate  (cytosol)
   Genes: WP_000154044.1 or BE97_RS20630
   MetaNetX MNXR28724

109. isotetradecanoyl-CDPdiacylglycerol-serine O-phosphatidyltransferase, EC 2.7.8.8
   CDP-1,2-diisotetradecanoylglycerol (12-methyl-tridecanoyl, iso-C14) + L-serine -> CMP + proton + Phosphatidylserine (12-methyl-tridecanoyl, iso-C14)  (cytosol)
   Genes: BE97_RS09265
   MetaNetX MNXR28685

110. isotetradecanoyl-phosphatidylserine decarboxylase, EC 4.1.1.65
   proton + Phosphatidylserine (12-methyl-tridecanoyl, iso-C14) -> Carbon dioxide + Phosphatidylethanolamine (12-methyl-tridecanoyl, iso-C14)  (cytosol)
   Genes: BE97_RS00990
   MetaNetX MNXR28691

111. isopentadecanoyl-glycerol-3-phosphate O-acyltransferase, EC 2.3.1.15
   Glycerol 3-phosphate + proton + fa3coa,Iso-C15:0 CoA Isopentadecanoyl-CoA -> 1-isopentadecanoyl-sn-glycerol 3-phosphate (13-methyl-tetradecanoyl, iso-C15) + Coenzyme A  (cytosol)
   Genes: (BE97_RS01635 or WP_001272796.1) or (BE97_RS06910 and BE97_RS17135)
   MetaNetX MNXR28665

112. isopentadecanoyl-1-acylglycerol-3-phosphate O-acyltransferase, EC 2.3.1.51
   1-isopentadecanoyl-sn-glycerol 3-phosphate (13-methyl-tetradecanoyl, iso-C15) + fa3coa,Iso-C15:0 CoA Isopentadecanoyl-CoA -> Coenzyme A + proton + 1,2-diisopentadecanoyl-sn-glycerol 3-phosphate (13-methyl-tetradecanoyl, iso-C15)  (cytosol)
   Genes: BE97_RS07080 or WP_000965712.1
   MetaNetX MNXR28674

113. isopentadecanoyl-phosphatidate cytidylyltransferase, EC 2.7.7.41
   CTP + proton + 1,2-diisopentadecanoyl-sn-glycerol 3-phosphate (13-methyl-tetradecanoyl, iso-C15) -> CDP-1,2-diisopentadecanoylglycerol (13-methyl-tetradecanoyl, iso-C15) + Diphosphate  (cytosol)
   Genes: BE97_RS21830 or WP_000922446.1 or BE97_RS15755
   MetaNetX MNXR80504

114. isopentadecanoyl-CDPdiacylglycerolsn-glycerol-3-phosphate 3-phosphatidyltransferase, EC 2.7.8.5
   CDP-1,2-diisopentadecanoylglycerol (13-methyl-tetradecanoyl, iso-C15) + Glycerol 3-phosphate -> CMP + proton + Phosphatidylglycerophosphate (13-methyltetradecanoyl, iso-C15)  (cytosol)
   Genes: BE97_RS15760 or BE97_RS13105 or WP_001160187.1
   MetaNetX MNXR28719

115. isopentadecanoyl-Phosphatidylglycerophosphate phosphohydrolase, EC 3.1.3.27
   Water + Phosphatidylglycerophosphate (13-methyltetradecanoyl, iso-C15) -> Phosphatidylglycerol (13-methyltetradecanoyl, iso-C15) + hydrogenphosphate  (cytosol)
   Genes: BE97_RS20630 or WP_000154044.1
   MetaNetX MNXR28725

116. isopentadecanoyl-CDPdiacylglycerol-serine O-phosphatidyltransferase, EC 2.7.8.8
   CDP-1,2-diisopentadecanoylglycerol (13-methyl-tetradecanoyl, iso-C15) + L-serine -> CMP + proton + Phosphatidylserine (13-methyl-tetradecanoyl, iso-C15)  (cytosol)
   Genes: BE97_RS09265
   MetaNetX MNXR28686

117. isopentadecanoyl-phosphatidylserine decarboxylase, EC 4.1.1.65
   proton + Phosphatidylserine (13-methyl-tetradecanoyl, iso-C15) -> Carbon dioxide + Phosphatidylethanolamine (13-methyl-tetradecanoyl, iso-C15)  (cytosol)
   Genes: BE97_RS00990
   MetaNetX MNXR28692

118. isohexadecanoyl-glycerol-3-phosphate O-acyltransferase, EC 2.3.1.15
   Glycerol 3-phosphate + proton + fa6coa,Iso-C16:0 CoA Isohexadecanoyl-CoA -> 1-isohexadecanoyl-sn-glycerol 3-phosphate (14-methyl-pentadecanoyl, iso-C16) + Coenzyme A  (cytosol)
   Genes: (WP_001272796.1 or BE97_RS01635) or (BE97_RS06910 and BE97_RS17135)
   MetaNetX MNXR28667

119. isohexadecanoyl-1-acylglycerol-3-phosphate O-acyltransferase, EC 2.3.1.51
   1-isohexadecanoyl-sn-glycerol 3-phosphate (14-methyl-pentadecanoyl, iso-C16) + fa6coa,Iso-C16:0 CoA Isohexadecanoyl-CoA -> Coenzyme A + proton + 1,2-diisohexadecanoyl-sn-glycerol 3-phosphate (14-methyl-pentadecanoyl, iso-C16)  (cytosol)
   Genes: BE97_RS07080 or WP_000965712.1
   MetaNetX MNXR28676

120. isohexadecanoyl-phosphatidate cytidylyltransferase, EC 2.7.7.41
   CTP + proton + 1,2-diisohexadecanoyl-sn-glycerol 3-phosphate (14-methyl-pentadecanoyl, iso-C16) -> CDP-1,2-diisohexadecanoylglycerol (14-methyl-pentadecanoyl, iso-C16) + Diphosphate  (cytosol)
   Genes: BE97_RS21830 or WP_000922446.1 or BE97_RS15755
   MetaNetX MNXR80506

121. isohexadecanoyl-CDPdiacylglycerolsn-glycerol-3-phosphate 3-phosphatidyltransferase, EC 2.7.8.5
   CDP-1,2-diisohexadecanoylglycerol (14-methyl-pentadecanoyl, iso-C16) + Glycerol 3-phosphate -> CMP + proton + Phosphatidylglycerophosphate (14-methylpentadecanoyl, iso-C16)  (cytosol)
   Genes: WP_001160187.1 or BE97_RS13105 or BE97_RS15760
   MetaNetX MNXR28721

122. isohexadecanoyl-Phosphatidylglycerophosphate phosphohydrolase, EC 3.1.3.27
   Water + Phosphatidylglycerophosphate (14-methylpentadecanoyl, iso-C16) -> Phosphatidylglycerol (14-methylpentadecanoyl, iso-C16) + hydrogenphosphate  (cytosol)
   Genes: WP_000154044.1 or BE97_RS20630
   MetaNetX MNXR28727

123. isohexadecanoyl-CDPdiacylglycerol-serine O-phosphatidyltransferase, EC 2.7.8.8
   CDP-1,2-diisohexadecanoylglycerol (14-methyl-pentadecanoyl, iso-C16) + L-serine -> CMP + proton + Phosphatidylserine (14-methyl-pentadecanoyl, iso-C16)  (cytosol)
   Genes: BE97_RS09265
   MetaNetX MNXR28688

124. isohexadecanoyl-phosphatidylserine decarboxylase, EC 4.1.1.65
   proton + Phosphatidylserine (14-methyl-pentadecanoyl, iso-C16) -> Carbon dioxide + Phosphatidylethanolamine (14-methyl-pentadecanoyl, iso-C16)  (cytosol)
   Genes: BE97_RS00990
   MetaNetX MNXR28694

125. isoheptadecanoyl-glycerol-3-phosphate O-acyltransferase, EC 2.3.1.15
   Glycerol 3-phosphate + fa11coa, Iso-C17:0 CoA Isoheptadecanoyl-CoA -> 1-isoheptadecanoyl-sn-glycerol 3-phosphate (15-methyl-hexadecanoyl, iso-C17) + Coenzyme A  (cytosol)
   Genes: (WP_001272796.1 or BE97_RS01635) or (BE97_RS17135 and BE97_RS06910)
   MetaNetX MNXR28662

126. isoheptadecanoyl-1-acylglycerol-3-phosphate O-acyltransferase, EC 2.3.1.51
   1-isoheptadecanoyl-sn-glycerol 3-phosphate (15-methyl-hexadecanoyl, iso-C17) + fa11coa, Iso-C17:0 CoA Isoheptadecanoyl-CoA -> Coenzyme A + 1,2-diisoheptadecanoyl-sn-glycerol 3-phosphate (15-methyl-hexadecanoyl, iso-C17)  (cytosol)
   Genes: WP_000965712.1 or BE97_RS07080
   MetaNetX MNXR28672

127. isoheptadecanoyl-phosphatidate cytidylyltransferase, EC 2.7.7.41
   CTP + proton + 1,2-diisoheptadecanoyl-sn-glycerol 3-phosphate (15-methyl-hexadecanoyl, iso-C17) -> CDP-1,2-diisoheptadecanoylglycerol (15-methyl-hexadecanoyl, iso-C17) + Diphosphate  (cytosol)
   Genes: BE97_RS15755 or WP_000922446.1 or BE97_RS21830
   MetaNetX MNXR80501

128. isoheptadecanoyl-CDPdiacylglycerolsn-glycerol-3-phosphate 3-phosphatidyltransferase, EC 2.7.8.5
   CDP-1,2-diisoheptadecanoylglycerol (15-methyl-hexadecanoyl, iso-C17) + Glycerol 3-phosphate -> CMP + proton + Phosphatidylglycerophosphate (15-methyl-hexadecanoyl, iso-C17)  (cytosol)
   Genes: BE97_RS15760 or WP_001160187.1 or BE97_RS13105
   MetaNetX MNXR28716

129. isoheptadecanoyl-Phosphatidylglycerophosphate phosphohydrolase, EC 3.1.3.27
   Water + Phosphatidylglycerophosphate (15-methyl-hexadecanoyl, iso-C17) -> Phosphatidylglycerol (15-methyl-hexadecanoyl, iso-C17) + hydrogenphosphate  (cytosol)
   Genes: BE97_RS20630 or WP_000154044.1
   MetaNetX MNXR28722

130. isoheptadecanoyl-CDPdiacylglycerol-serine O-phosphatidyltransferase, EC 2.7.8.8
   CDP-1,2-diisoheptadecanoylglycerol (15-methyl-hexadecanoyl, iso-C17) + L-serine -> CMP + proton + Phosphatidylserine (15-methyl-hexadecanoyl, iso-C17)  (cytosol)
   Genes: BE97_RS09265
   MetaNetX MNXR28683

131. isoheptadecanoyl-phosphatidylserine decarboxylase, EC 4.1.1.65
   proton + Phosphatidylserine (15-methyl-hexadecanoyl, iso-C17) -> Carbon dioxide + Phosphatidylethanolamine (15-methyl-hexadecanoyl, iso-C17)  (cytosol)
   Genes: BE97_RS00990
   MetaNetX MNXR28689

132. Glycerol-3-Phosphate Dehydrogenase (NAD), EC 1.1.1.94
   Glycerol 3-phosphate + Nicotinamide adenine dinucleotide <-> Dihydroxyacetone phosphate + proton + Nicotinamide adenine dinucleotide - reduced  (cytosol)
   Genes: BE97_RS04000 or BE97_RS04000
   MetaNetX MNXR2438

133. Alkaline Phosphatase, EC 3.1.3.1
   Dihydroxyacetone phosphate + Water -> glycerone + hydrogenphosphate  (cytosol)
   Genes: (WP_000814412.1 or BE97_RS20790) or WP_000114234.1
   MetaNetX MNXR662

134. Acyl-CoA:glycerone-phosphate O-acyltransferase
   Acyl coenzyme A + Dihydroxyacetone phosphate <-> 1-acylglycerone 3-phosphate(2-) + Coenzyme A + proton  (cytosol)
   Genes: BE97_RS01785 or WP_001122789.1

135. glycerol-3-phosphate dehydrogenase (NADP), EC 1.1.1.94
   Glycerol 3-phosphate + Nicotinamide adenine dinucleotide phosphate -> Dihydroxyacetone phosphate + proton + Nicotinamide adenine dinucleotide phosphate - reduced  (cytosol)
   Genes: BE97_RS04000 or BE97_RS04000
   Rhea 11099; KEGG R00844; MetaNetX MNXR99877

136. glycerol-3-phosphate dehydrogenase (ubiquinone-8), EC 1.1.99.5
   Glycerol 3-phosphate + Ubiquinone-8 -> Dihydroxyacetone phosphate + Ubiquinol-8  (cytosol)
   Genes: WP_000448139.1
   MetaNetX MNXR69074

137. glycerol-3-phosphate dehydrogenase (menaquinone-8), EC 1.1.99.5
   Glycerol 3-phosphate + Menaquinone 8 -> Dihydroxyacetone phosphate + Menaquinol 8  (cytosol)
   Genes: BE97_RS04970 or ((BE97_RS11035 or WP_000857249.1) and (BE97_RS11030 or WP_001209921.1))
   MetaNetX MNXR26706

138. glycerol-3-phosphate dehydrogenase (demethylmenaquinone-8), EC 1.1.99.5
   2-Demethylmenaquinone 8 + Glycerol 3-phosphate -> 2-Demethylmenaquinol 8 + Dihydroxyacetone phosphate  (cytosol)
   Genes: BE97_RS04970 or ((WP_001209921.1 or BE97_RS11030) and (WP_000857249.1 or BE97_RS11035))
   MetaNetX MNXR69075

139. glycerol 3 phosphate dehydrogenase FAD irreversible
   Flavin adenine dinucleotide oxidized + Glycerol 3-phosphate -> Dihydroxyacetone phosphate + Flavin adenine dinucleotide reduced  (cytosol)
   Genes: (WP_001209921.1 or BE97_RS11030) or BE97_RS04970 or (BE97_RS11035 or WP_000857249.1) or WP_000448139.1

140. Phosphatidylserine syntase (n-C14:0), EC 2.7.8.8
   CDP-1,2-ditetradecanoylglycerol + L-serine -> CMP + proton + phosphatidylserine (ditetradecanoyl, n-C14:0)  (cytosol)
   Genes: BE97_RS09265
   MetaNetX MNXR69813

141. Phosphatidylserine decarboxylase (n-C14:0), EC 4.1.1.65
   proton + phosphatidylserine (ditetradecanoyl, n-C14:0) -> Carbon dioxide + phosphatidylethanolamine (ditetradecanoyl, n-C14:0)  (cytosol)
   Genes: BE97_RS00990
   MetaNetX MNXR69802

142. N-Acyl-L-amino-acid amidohydrolase
   N-Acyl-L-amino acid + Water <-> R total + proton + L-2-Amino acid  (cytosol)
   Genes: WP_001277801.1

143. 6-carboxyhexanoate-CoA ligase, EC 6.2.1.14
   ATP + Coenzyme A + Pimelate -> AMP + Pimeloyl-CoA + Diphosphate  (cytosol)
   MetaNetX MNXR1141

144. diacylglycerol kinase (n-C12:0), EC 2.7.1.107
   1,2-Diacyl-sn-glycerol (didodecanoyl, n-C12:0) + ATP -> ADP + proton + 1,2-didodecanoyl-sn-glycerol 3-phosphate  (cytosol)
   Genes: BE97_RS01630 or WP_000002907.1
   MetaNetX MNXR94179

145. diacylglycerol kinase (n-C14:0), EC 2.7.1.107
   1,2-Diacyl-sn-glycerol (ditetradecanoyl, n-C14:0) + ATP -> ADP + proton + 1,2-ditetradecanoyl-sn-glycerol 3-phosphate  (cytosol)
   Genes: WP_000002907.1 or BE97_RS01630
   MetaNetX MNXR94180

146. diacylglycerol kinase (n-C14:1), EC 2.7.1.107
   1,2-Diacyl-sn-glycerol (ditetradec-7-enoyl, n-C14:1) + ATP -> ADP + proton + 1,2-ditetradec-7-enoyl-sn-glycerol 3-phosphate  (cytosol)
   Genes: WP_000002907.1 or BE97_RS01630
   MetaNetX MNXR94181

147. diacylglycerol kinase (n-C16:0), EC 2.7.1.107
   1,2-Diacyl-sn-glycerol (dihexadecanoyl, n-C16:0) + ATP -> ADP + proton + 1,2-dihexadecanoyl-sn-glycerol 3-phosphate  (cytosol)
   Genes: WP_000002907.1 or BE97_RS01630
   MetaNetX MNXR82117

148. diacylglycerol kinase (n-C16:1), EC 2.7.1.107
   1,2-Diacyl-sn-glycerol (dihexadec-9-enoyl, n-C16:1) + ATP -> ADP + proton + 1,2-dihexadec-9-enoyl-sn-glycerol 3-phosphate  (cytosol)
   Genes: WP_000002907.1 or BE97_RS01630
   MetaNetX MNXR94182

149. diacylglycerol kinase (n-C18:0), EC 2.7.1.107
   1,2-Diacyl-sn-glycerol (dioctadecanoyl, n-C18:0) + ATP -> ADP + proton + 1,2-dioctadecanoyl-sn-glycerol 3-phosphate  (cytosol)
   Genes: WP_000002907.1 or BE97_RS01630
   MetaNetX MNXR94183

150. diacylglycerol kinase (n-C18:1), EC 2.7.1.107
   1,2-Diacyl-sn-glycerol (dioctadec-11-enoyl, n-C18:1) + ATP -> ADP + proton + 1,2-dioctadec-11-enoyl-sn-glycerol 3-phosphate  (cytosol)
   Genes: BE97_RS01630 or WP_000002907.1
   MetaNetX MNXR94184

151. Ethanolamine-Phosphate Cytidylyltransferase, EC 2.7.7.14
   (2-Aminoethyl)phosphonate + CTP + proton -> CMP-2-aminoethylphosphonate + Diphosphate  (cytosol)
   Genes: BE97_RS19500

152. Glycerophosphodiester Phosphodiesterase (Glycerophosphocholine), EC 3.1.4.2, 3.1.4.46
   sn-Glycero-3-phosphocholine + Water -> Choline + Glycerol 3-phosphate + proton  (cytosol)
   Genes: (BE97_RS04855 or WP_000073590.1 or WP_000768973.1) or BE97_RS11045
   Rhea 16064; KEGG R01030; MetaNetX MNXR100410

153. Choline dehydrogenase (NADP)
   Choline + Nicotinamide adenine dinucleotide phosphate <-> betaine aldehyde + proton + Nicotinamide adenine dinucleotide phosphate - reduced  (cytosol)
   Genes: BE97_RS15440 or WP_000737339.1 or WP_000855625.1 or BE97_RS16420 or BE97_RS04095 or BE97_RS00465 or BE97_RS21050

154. Phosphatidylcholine:Sterol O-Acyltransferase, EC 2.3.1.43
   cholesterol + Phosphatidylcholine -> lysophosphatidylcholine + cholesterol ester  (cytosol)
   Genes: WP_000118827.1 or WP_000524966.1 or BE97_RS18730
   Rhea 21207; KEGG R02114

155. Lysolecithin 2,3-acylmutase
   2-Acyl-Sn-Glycero-3-Phosphocholine <-> lysophosphatidylcholine  (cytosol)
   Genes: WP_000071134.1 or BE97_RS06235

156. anteisoheptadecanoyl-Diacylglycerol kinase, EC 2.7.1.107
   1,2-Dianteisoheptadecanoyl-sn-glycerol + ATP -> ADP + proton + 1,2-dianteisoheptadecanoyl-sn-glycerol 3-phosphate (14-methyl-hexadecanoyl, anteiso-C17)  (cytosol)
   Genes: WP_000002907.1 or BE97_RS01630
   MetaNetX MNXR28711

157. anteisopentadecanoyl-Diacylglycerol kinase, EC 2.7.1.107
   1,2-Dianteisopentadecanoyl-sn-glycerol + ATP -> ADP + proton + 1,2-dianteisopentadecanoyl-sn-glycerol 3-phosphate (12-methyl-tetradecanoyl, anteiso-C15)  (cytosol)
   Genes: BE97_RS01630 or WP_000002907.1
   MetaNetX MNXR28714

158. isoheptadecanoyl-Diacylglycerol kinase, EC 2.7.1.107
   1,2-Diisoheptadecanoyl-sn-glycerol + ATP -> ADP + proton + 1,2-diisoheptadecanoyl-sn-glycerol 3-phosphate (15-methyl-hexadecanoyl, iso-C17)  (cytosol)
   Genes: BE97_RS01630 or WP_000002907.1
   MetaNetX MNXR28710

159. isohexadecanoyl-Diacylglycerol kinase, EC 2.7.1.107
   1,2-Diisohexadecanoyl-sn-glycerol + ATP -> ADP + proton + 1,2-diisohexadecanoyl-sn-glycerol 3-phosphate (14-methyl-pentadecanoyl, iso-C16)  (cytosol)
   Genes: BE97_RS01630 or WP_000002907.1
   MetaNetX MNXR28715

160. isopentadecanoyl-Diacylglycerol kinase, EC 2.7.1.107
   1,2-Diisopentadecanoyl-sn-glycerol + ATP -> ADP + proton + 1,2-diisopentadecanoyl-sn-glycerol 3-phosphate (13-methyl-tetradecanoyl, iso-C15)  (cytosol)
   Genes: WP_000002907.1 or BE97_RS01630
   MetaNetX MNXR28713

161. isotetradecanoyl-Diacylglycerol kinase, EC 2.7.1.107
   1,2-Diisotetradecanoyl-sn-glycerol + ATP -> ADP + proton + 1,2-diisotetradecanoyl-sn-glycerol 3-phosphate (12-methyl-tridecanoyl, iso-C14)  (cytosol)
   Genes: WP_000002907.1 or BE97_RS01630
   MetaNetX MNXR28712

162. Lysophospholipase L1 (2-acylglycerophosphoethanolamine, n-C12:0), EC 3.1.1.5
   1-Acyl-sn-glycero-3-phosphoethanolamine (n-C12:0) + Water -> laurate + sn-Glycero-3-phosphoethanolamine + proton  (cytosol)
   Genes: BE97_RS02925 or WP_000487654.1
   MetaNetX MNXR94194

163. Glycerophosphodiester phosphodiesterase (Glycerophosphoethanolamine), EC 3.1.4.46
   sn-Glycero-3-phosphoethanolamine + Water -> Ethanolamine + Glycerol 3-phosphate + proton  (cytosol)
   Genes: (WP_000073590.1 or WP_000768973.1 or BE97_RS04855) or BE97_RS11045
   MetaNetX MNXR2803

164. Lysophospholipase L1 (2-acylglycerophosphoethanolamine, n-C14:0), EC 3.1.1.5
   1-Acyl-sn-glycero-3-phosphoethanolamine (n-C14:0) + Water -> sn-Glycero-3-phosphoethanolamine + proton + tetradecanoate (n-C14:0)  (cytosol)
   Genes: BE97_RS02925 or WP_000487654.1
   MetaNetX MNXR3277

165. Lysophospholipase L1 (2-acylglycerophosphoethanolamine, n-C14:1), EC 3.1.1.5
   1-Acyl-sn-glycero-3-phosphoethanolamine (n-C14:1) + Water -> sn-Glycero-3-phosphoethanolamine + proton + tetradecenoate (n-C14:1)  (cytosol)
   Genes: WP_000487654.1 or BE97_RS02925
   MetaNetX MNXR94195

166. Lysophospholipase L1 (2-acylglycerophosphoethanolamine, n-C16:0), EC 3.1.1.5
   1-Acyl-sn-glycero-3-phosphoethanolamine (n-C16:0) + Water -> sn-Glycero-3-phosphoethanolamine + proton + Hexadecanoate (n-C16:0)  (cytosol)
   Genes: WP_000487654.1 or BE97_RS02925
   MetaNetX MNXR3279

167. Lysophospholipase L1 (2-acylglycerophosphoethanolamine, n-C16:1), EC 3.1.1.5
   1-Acyl-sn-glycero-3-phosphoethanolamine (n-C16:1) + Water -> sn-Glycero-3-phosphoethanolamine + proton + Hexadecenoate (n-C16:1)  (cytosol)
   Genes: BE97_RS02925 or WP_000487654.1
   MetaNetX MNXR94196

168. Lysophospholipase L1 (2-acylglycerophosphoethanolamine, n-C18:0), EC 3.1.1.5
   1-Acyl-sn-glycero-3-phosphoethanolamine (n-C18:0) + Water -> sn-Glycero-3-phosphoethanolamine + proton + octadecanoate (n-C18:0)  (cytosol)
   Genes: WP_000487654.1 or BE97_RS02925
   MetaNetX MNXR80382

169. Lysophospholipase L1 (2-acylglycerophosphoethanolamine, n-C18:1), EC 3.1.1.5
   1-Acyl-sn-glycero-3-phosphoethanolamine (n-C18:1) + Water -> sn-Glycero-3-phosphoethanolamine + proton + octadecenoate (n-C18:1)  (cytosol)
   Genes: WP_000487654.1 or BE97_RS02925
   MetaNetX MNXR80383

170. Lysophospholipase L1 (2-acylglycerophosphoglycerol, n-C12:0), EC 3.1.1.5
   1-Acyl-sn-glycero-3-phosphoglycerol (n-C12:0) + Water -> laurate + Glycerophosphoglycerol + proton  (cytosol)
   Genes: BE97_RS02925 or WP_000487654.1
   MetaNetX MNXR94197

171. Glycerophosphodiester phosphodiesterase (Glycerophosphoglycerol), EC 3.1.4.46
   Glycerophosphoglycerol + Water -> Glycerol 3-phosphate + Glycerol + proton  (cytosol)
   Genes: (BE97_RS04855 or WP_000073590.1 or WP_000768973.1) or BE97_RS11045
   MetaNetX MNXR69183

172. Lysophospholipase L1 (2-acylglycerophosphoglycerol, n-C14:0), EC 3.1.1.5
   1-Acyl-sn-glycero-3-phosphoglycerol (n-C14:0) + Water -> Glycerophosphoglycerol + proton + tetradecanoate (n-C14:0)  (cytosol)
   Genes: BE97_RS02925 or WP_000487654.1
   MetaNetX MNXR94198

173. Lysophospholipase L1 (2-acylglycerophosphoglycerol, n-C14:1), EC 3.1.1.5
   1-Acyl-sn-glycero-3-phosphoglycerol (n-C14:1) + Water -> Glycerophosphoglycerol + proton + tetradecenoate (n-C14:1)  (cytosol)
   Genes: WP_000487654.1 or BE97_RS02925
   MetaNetX MNXR94199

174. Lysophospholipase L1 (2-acylglycerophosphoglycerol, n-C16:0), EC 3.1.1.5
   1-Acyl-sn-glycero-3-phosphoglycerol (n-C16:0) + Water -> Glycerophosphoglycerol + proton + Hexadecanoate (n-C16:0)  (cytosol)
   Genes: WP_000487654.1 or BE97_RS02925
   MetaNetX MNXR94200

175. Lysophospholipase L1 (2-acylglycerophosphoglycerol, n-C16:1), EC 3.1.1.5
   1-Acyl-sn-glycero-3-phosphoglycerol (n-C16:1) + Water -> Glycerophosphoglycerol + proton + Hexadecenoate (n-C16:1)  (cytosol)
   Genes: WP_000487654.1 or BE97_RS02925
   MetaNetX MNXR94201

176. Lysophospholipase L1 (2-acylglycerophosphoglycerol, n-C18:0), EC 3.1.1.5
   1-Acyl-sn-glycero-3-phosphoglycerol (n-C18:0) + Water -> Glycerophosphoglycerol + proton + octadecanoate (n-C18:0)  (cytosol)
   Genes: WP_000487654.1 or BE97_RS02925
   MetaNetX MNXR94202

177. Lysophospholipase L1 (2-acylglycerophosphoglycerol, n-C18:1), EC 3.1.1.5
   1-Acyl-sn-glycero-3-phosphoglycerol (n-C18:1) + Water -> Glycerophosphoglycerol + proton + octadecenoate (n-C18:1)  (cytosol)
   Genes: WP_000487654.1 or BE97_RS02925
   MetaNetX MNXR69346

178. Lysophospholipase L2 (2-acylglycerophosphotidate, n-C12:0), EC 3.1.1.5
   2-dodecanoyl-sn-glycerol 3-phosphate + Water -> laurate + Glycerol 3-phosphate + 2 proton  (cytosol)
   Genes: WP_000487654.1 or BE97_RS02925
   MetaNetX MNXR69347

179. Lysophospholipase L2 (2-acylglycerophosphotidate, n-C14:0), EC 3.1.1.5
   2-tetradecanoyl-sn-glycerol 3-phosphate + Water -> Glycerol 3-phosphate + 2 proton + tetradecanoate (n-C14:0)  (cytosol)
   Genes: WP_000487654.1 or BE97_RS02925
   MetaNetX MNXR69348

180. Lysophospholipase L2 (2-acylglycerophosphotidate, n-C14:1), EC 3.1.1.5
   2-tetradec-7-enoyl-sn-glycerol 3-phosphate + Water -> Glycerol 3-phosphate + 2 proton + tetradecenoate (n-C14:1)  (cytosol)
   Genes: BE97_RS02925 or WP_000487654.1
   MetaNetX MNXR69349

181. Lysophospholipase L2 (2-acylglycerophosphotidate, n-C16:0), EC 3.1.1.5
   2-hexadecanoyl-sn-glycerol 3-phosphate + Water -> Glycerol 3-phosphate + 2 proton + Hexadecanoate (n-C16:0)  (cytosol)
   Genes: BE97_RS02925 or WP_000487654.1
   MetaNetX MNXR83224

182. Lysophospholipase L2 (2-acylglycerophosphotidate, n-C16:1), EC 3.1.1.5
   2-hexadec-9-enoyl-sn-glycerol 3-phosphate + Water -> Glycerol 3-phosphate + 2 proton + Hexadecenoate (n-C16:1)  (cytosol)
   Genes: WP_000487654.1 or BE97_RS02925
   MetaNetX MNXR80385

183. Lysophospholipase L2 (2-acylglycerophosphotidate, n-C18:0), EC 3.1.1.5
   2-octadecanoyl-sn-glycerol 3-phosphate + Water -> Glycerol 3-phosphate + 2 proton + octadecanoate (n-C18:0)  (cytosol)
   Genes: BE97_RS02925 or WP_000487654.1
   MetaNetX MNXR83225

184. Lysophospholipase L2 (2-acylglycerophosphotidate, n-C18:1), EC 3.1.1.5
   2-octadec-11-enoyl-sn-glycerol 3-phosphate + Water -> Glycerol 3-phosphate + 2 proton + octadecenoate (n-C18:1)  (cytosol)
   Genes: WP_000487654.1 or BE97_RS02925
   MetaNetX MNXR69352

185. Lysophospholipase L2 (2-acylglycerophosphoethanolamine, n-C12:0), EC 3.1.1.5
   2-Acyl-sn-glycero-3-phosphoethanolamine (n-C12:0) + Water -> laurate + sn-Glycero-3-phosphoethanolamine + proton  (cytosol)
   Genes: WP_000487654.1 or BE97_RS02925
   MetaNetX MNXR94217

186. Lysophospholipase L2 (2-acylglycerophosphoethanolamine, n-C14:0), EC 3.1.1.5
   2-Acyl-sn-glycero-3-phosphoethanolamine (n-C14:0) + Water -> sn-Glycero-3-phosphoethanolamine + proton + tetradecanoate (n-C14:0)  (cytosol)
   Genes: BE97_RS02925 or WP_000487654.1
   MetaNetX MNXR3312

187. Lysophospholipase L2 (2-acylglycerophosphoethanolamine, n-C14:1), EC 3.1.1.5
   2-Acyl-sn-glycero-3-phosphoethanolamine (n-C14:1) + Water -> sn-Glycero-3-phosphoethanolamine + proton + tetradecenoate (n-C14:1)  (cytosol)
   Genes: WP_000487654.1 or BE97_RS02925
   MetaNetX MNXR94218

188. Lysophospholipase L2 (2-acylglycerophosphoethanolamine, n-C16:0), EC 3.1.1.5
   2-Acyl-sn-glycero-3-phosphoethanolamine (n-C16:0) + Water -> sn-Glycero-3-phosphoethanolamine + proton + Hexadecanoate (n-C16:0)  (cytosol)
   Genes: WP_000487654.1 or BE97_RS02925
   MetaNetX MNXR69370

189. Lysophospholipase L2 (2-acylglycerophosphoethanolamine, n-C16:1), EC 3.1.1.5
   2-Acyl-sn-glycero-3-phosphoethanolamine (n-C16:1) + Water -> sn-Glycero-3-phosphoethanolamine + proton + Hexadecenoate (n-C16:1)  (cytosol)
   Genes: WP_000487654.1 or BE97_RS02925
   MetaNetX MNXR94219

190. Lysophospholipase L2 (2-acylglycerophosphoethanolamine, n-C18:0), EC 3.1.1.5
   2-Acyl-sn-glycero-3-phosphoethanolamine (n-C18:0) + Water -> sn-Glycero-3-phosphoethanolamine + proton + octadecanoate (n-C18:0)  (cytosol)
   Genes: WP_000487654.1 or BE97_RS02925
   MetaNetX MNXR69371

191. Lysophospholipase L2 (2-acylglycerophosphoethanolamine, n-C18:1), EC 3.1.1.5
   2-Acyl-sn-glycero-3-phosphoethanolamine (n-C18:1) + Water -> sn-Glycero-3-phosphoethanolamine + proton + octadecenoate (n-C18:1)  (cytosol)
   Genes: WP_000487654.1 or BE97_RS02925
   MetaNetX MNXR94220

192. Lysophospholipase L2 (2-acylglycerophosphoglycerol, n-C12:0), EC 3.1.1.5
   2-Acyl-sn-glycero-3-phosphoglycerol (n-C12:0) + Water -> laurate + Glycerophosphoglycerol + proton  (cytosol)
   Genes: BE97_RS02925 or WP_000487654.1
   MetaNetX MNXR94221

193. Lysophospholipase L2 (2-acylglycerophosphoglycerol, n-C14:0), EC 3.1.1.5
   2-Acyl-sn-glycero-3-phosphoglycerol (n-C14:0) + Water -> Glycerophosphoglycerol + proton + tetradecanoate (n-C14:0)  (cytosol)
   Genes: WP_000487654.1 or BE97_RS02925
   MetaNetX MNXR94222

194. Lysophospholipase L2 (2-acylglycerophosphoglycerol, n-C14:1), EC 3.1.1.5
   2-Acyl-sn-glycero-3-phosphoglycerol (n-C14:1) + Water -> Glycerophosphoglycerol + proton + tetradecenoate (n-C14:1)  (cytosol)
   Genes: BE97_RS02925 or WP_000487654.1
   MetaNetX MNXR94223

195. Lysophospholipase L2 (2-acylglycerophosphoglycerol, n-C16:0), EC 3.1.1.5
   2-Acyl-sn-glycero-3-phosphoglycerol (n-C16:0) + Water -> Glycerophosphoglycerol + proton + Hexadecanoate (n-C16:0)  (cytosol)
   Genes: WP_000487654.1 or BE97_RS02925
   MetaNetX MNXR94224

196. Lysophospholipase L2 (2-acylglycerophosphoglycerol, n-C16:1), EC 3.1.1.5
   2-Acyl-sn-glycero-3-phosphoglycerol (n-C16:1) + Water -> Glycerophosphoglycerol + proton + Hexadecenoate (n-C16:1)  (cytosol)
   Genes: WP_000487654.1 or BE97_RS02925
   MetaNetX MNXR94225

197. Lysophospholipase L2 (2-acylglycerophosphoglycerol, n-C18:0), EC 3.1.1.5
   2-Acyl-sn-glycero-3-phosphoglycerol (n-C18:0) + Water -> Glycerophosphoglycerol + proton + octadecanoate (n-C18:0)  (cytosol)
   Genes: BE97_RS02925 or WP_000487654.1
   MetaNetX MNXR94226

198. Lysophospholipase L2 (2-acylglycerophosphoglycerol, n-C18:1), EC 3.1.1.5
   2-Acyl-sn-glycero-3-phosphoglycerol (n-C18:1) + Water -> Glycerophosphoglycerol + proton + octadecenoate (n-C18:1)  (cytosol)
   Genes: WP_000487654.1 or BE97_RS02925
   MetaNetX MNXR94227

199. Serine-phosphoethanolamine ethanolaminephosphohydrolase
   Water + Serine phosphoethanolamine <-> O-phosphonatoethanaminium(1-) + proton + L-serine  (cytosol)
   Genes: BE97_RS07030

200. Phosphoethanolamine Cytidyltransferase, EC 2.7.7.14
   CTP + O-phosphonatoethanaminium(1-) + proton -> CDP-ethanolamine(1-) + Diphosphate  (cytosol)
   Genes: BE97_RS19500
   Rhea 24595; KEGG R02038; MetaNetX MNXR102498

201. Alkyl Acylglycerol Phosphoethanolamine Transferase
   1-alkyl 2-acylglycerol + CDP-ethanolamine(1-) + proton -> 1-alkyl 2-acylglycerol 3-phosphoethanolamine + CMP + Water  (cytosol)
   Genes: BE97_RS22245 or WP_000964126.1

202. S-Adenosyl-L-Methionine:Ethanolamine-Phosphate N-Methyltransferase, EC 2.1.1.103
   S-Adenosyl-L-methionine + O-phosphonatoethanaminium(1-) <-> N-methylethanolaminium phosphate(1-) + S-Adenosyl-L-homocysteine + proton  (cytosol)
   Genes: WP_000139033.1
   KEGG R02037; MetaNetX MNXR105345

203. CTP:N-methylethanolamine-phosphate cytidylyltransferase
   N-methylethanolaminium phosphate(1-) + CTP + proton <-> CDP-N-methylethanolamine + Diphosphate  (cytosol)
   Genes: WP_000246138.1 or BE97_RS08575

Subsystem: Glycerophospholipid metabolism